beta-Alanine metabolism in Leptospira biflexa serovar Patoc (strain Patoc 1 / Ames)
Subsystem of Path2Models BMID000000141682, a genome-scale metabolic model of Leptospira biflexa serovar Patoc (strain Patoc 1 / Ames). It holds 9 reactions and 9 genes.
The model assigns no subsystems; reactions are grouped by the KEGG pathway of their KEGG reaction, so a group may be only a fragment of its pathway. Arrows are two-way because the pipeline did not curate directions.

- H2O + 4-ammoniobutanal + NAD(+) <=> 2 H(+) + NADH(2-) + 4-aminobutanoate in the intracellular. 4-aminobutanal:NAD+ 1-oxidoreductase (EC 1.2.1.-, 1.2.1.19, 1.2.1.3), encoded by LBF_2843.
- H2O + 3-ammoniopropanal + NAD(+) <=> 2 H(+) + NADH(2-) + beta-alanine zwitterion in the intracellular. 3-aminopropanal:NAD+ oxidoreductase (EC 1.2.1.-, 1.2.1.19, 1.2.1.3, 1.2.1.5, 1.2.1.8), encoded by LBF_2843.
- 3-oxopropanoate + L-glutamate <=> beta-alanine zwitterion + 2-oxoglutarate in the intracellular. beta-alanine:2-oxoglutarate aminotransferase (EC 2.6.1.19, 2.6.1.55), encoded by LBF_2574.
- H(+) + diphosphate(3-) + AMP + (R)-pantothenate <=> beta-alanine zwitterion + ATP + (R)-pantoate in the intracellular. (R)-Pantoate:beta-alanine ligase (AMP-forming) (EC 6.3.2.1), encoded by LBF_1771.
- H(+) + L-aspartate(1-) <=> CO(2) + beta-alanine zwitterion in the intracellular. L-aspartate 1-carboxy-lyase (beta-alanine-forming) (EC 4.1.1.11, 4.1.1.15), encoded by LBF_2227.
- 3-oxopropanoate + L-alanine zwitterion <=> beta-alanine zwitterion + pyruvate in the intracellular. L-Alanine:3-oxopropanoate aminotransferase (EC 2.6.1.18), encoded by LBF_2574.
- H(+) + 5'-S-methyl-5'-thioadenosine + spermine(4+) <=> spermidine(3+) + S-adenosylmethioninaminium in the intracellular. S-adenosylmethioninamine:spermidine 3-aminopropyltransferase (EC 2.5.1.16, 2.5.1.22), encoded by LBF_4103.
- H(+) + propionyl-CoA(4-) + FAD <=> H(+) + FADH2 + acryloyl-CoA(4-) in the intracellular. Propanoyl-CoA:(acceptor) 2,3-oxidoreductase (EC 1.3.8.7, 1.3.99.3), encoded by LBF_0057 or LBF_2232 or LBF_3219.
- H2O + acryloyl-CoA(4-) <=> 3-hydroxypropanoyl-CoA(4-) in the intracellular. 3-Hydroxypropionyl-CoA hydro-lyase (EC 4.2.1.116, 4.2.1.17), encoded by LBF_1328.